Cardiolipin Biosynthesis CL(20:3(11Z,14Z,17Z)/18:2(9Z,12Z)/22:6(4Z,7Z,10Z,13Z,16Z,19Z)/18:0) (SMP0324819)

Organism: Mus musculus
Category: Metabolite Pathway / Metabolic

Description:
Cardiolipin (CL) is an important component of the inner mitochondrial membrane where it constitutes about 20% of the total lipid composition. It is essential for the optimal function of numerous enzymes that are involved in mitochondrial energy metabolism (Wikipedia). Cardiolipin biosynthesis occurs mainly in the mitochondria, but there also exists an alternative synthesis route for CDP-diacylglycerol that takes place in the endoplasmic reticulum. This second route may supplement this pathway. All membrane-localized enzymes are coloured dark green in the image. First, dihydroxyacetone phosphate (or glycerone phosphate) from glycolysis is used by the cytosolic enzyme glycerol-3-phosphate dehydrogenase [NAD(+)] to synthesize sn-glycerol 3-phosphate. Second, the mitochondrial outer membrane enzyme glycerol-3-phosphate acyltransferase esterifies an acyl-group to the sn-1 position of sn-glycerol 3-phosphate to form 1-acyl-sn-glycerol 3-phosphate (lysophosphatidic acid or LPA). Third, the enzyme 1-acyl-sn-glycerol-3-phosphate acyltransferase converts LPA into phosphatidic acid (PA or 1,2-diacyl-sn-glycerol 3-phosphate) by esterifying an acyl-group to the sn-2 position of the glycerol backbone. PA is then transferred to the inner mitochondrial membrane to continue cardiolipin synthesis. Fourth, magnesium-dependent phosphatidate cytidylyltransferase catalyzes the conversion of PA into CDP-diacylglycerol. Fifth, CDP-diacylglycerol--glycerol-3-phosphate 3-phosphatidyltransferase synthesizes phosphatidylglycerophosphate (PGP). Sixth, phosphatidylglycerophosphatase and protein-tyrosine phosphatase dephosphorylates PGP to form phosphatidylglycerol (PG). Last, cardiolipin synthase catalyzes the synthesis of cardiolipin by transferring a phosphatidyl group from a second CDP-diacylglycerol to PG. It requires a divalent metal cation cofactor.

Reactions among these elements:
1. Dihydroxyacetone phosphate + NADH => Glycerol 3-phosphate + NAD; catalyst: Glycerol-3-phosphate dehydrogenase [NAD(+)], cytoplasmic (Gpd1)

Proteins:
Glycerol-3-phosphate dehydrogenase [NAD(+)], cytoplasmic (Gpd1, P13707); Glycerol-3-phosphate dehydrogenase [NAD(+)], cytoplasmic (Gpd1, Q5DTS5); 1-Acyl-sn-glycerol-3-phosphate acyltransferase epsilon (Agpat5, Q9D1E8); 1-acyl-sn-glycerol-3-phosphate acyltransferase epsilon (Agpat5, Q8CGN6); Phosphatidate cytidylyltransferase 2 (Cds2, Q99L43); Phosphatidate cytidylyltransferase 2 (Cds2, Q6NSU1); CDP-diacylglycerol--glycerol-3-phosphate 3-phosphatidyltransferase, mitochondrial (Pgs1, Q8BHF7); CDP-diacylglycerol--glycerol-3-phosphate 3-phosphatidyltransferase, mitochondrial (Pgs1, Q8R4R7); Phosphatidylglycerophosphatase and protein-tyrosine phosphatase 1 (Ptpmt1, Q66GT5); Phosphatidylglycerophosphatase and protein-tyrosine phosphatase 1 (Ptpmt1, Q9D622); Glycerol-3-phosphate acyltransferase; Cardiolipin synthase

Genes in the diagram:
Gpam, Crls1

Metabolites:
CDP-DG(22:6(4Z,7Z,10Z,13Z,16Z,19Z)/18:0); Coenzyme A; Cytidine monophosphate; Cytidine triphosphate; Dihydroxyacetone phosphate; Eicosatrienoyl-CoA; Glycerol 3-phosphate; Hydrogen Ion; Linoleoyl-CoA; NAD; NADH; PG(16:0/16:0); Phosphate; Pyrophosphate; Water

References:
PMID 3027100, PMID 3755721, PMID 3015943, PMID 1721057, PMID 16682971, PMID 16141072